# Fatty acid metabolism - Mitsuaria sp. 7
KEGG pathway miu01212
Organism: Mitsuaria sp. 7 (Prokaryotes > Bacteria > Betaproteobacteria > Roseateles)
Derived from the reference map by orthology, which does not show that the pathway is active here.
Class: Pathway map

## Fatty acid biosynthesis, elongation (module M00083, complete in this genome)
Step 1: Acetyl-[acyl-carrier protein] + Malonyl-[acyl-carrier protein] => Acetoacetyl-[acp]. Acetyl-[acyl-carrier protein] + Malonyl-[acyl-carrier protein] <=> Acetoacetyl-[acp] + CO2 + Acyl-carrier protein (R04355, EC 2.3.1.179, 2.3.1.41). Catalysed by 3-oxoacyl-[acyl-carrier-protein] synthase I: ABE85_06625, ABE85_19095, ABE85_20940; 3-oxoacyl-[acyl-carrier-protein] synthase II: ABE85_17470, ABE85_20925.
Step 2: Acetoacetyl-[acp] => (3R)-3-Hydroxybutanoyl-[acyl-carrier protein]. (3R)-3-Hydroxybutanoyl-[acyl-carrier protein] + NADP+ <=> Acetoacetyl-[acp] + NADPH + H+ (R04533, EC 1.1.1.100). Catalysed by 3-oxoacyl-[acyl-carrier protein] reductase: ABE85_01765, ABE85_03050, ABE85_07700, ABE85_07935, fabG (ABE85_17480), fabG (ABE85_20930), ABE85_24210.
Step 3: (3R)-3-Hydroxybutanoyl-[acyl-carrier protein] => But-2-enoyl-[acyl-carrier protein]. (3R)-3-Hydroxybutanoyl-[acyl-carrier protein] <=> But-2-enoyl-[acyl-carrier protein] + H2O (R04428, EC 4.2.1.59). Catalysed by 3-hydroxyacyl-[acyl-carrier-protein] dehydratase: ABE85_13775.
Step 4: But-2-enoyl-[acyl-carrier protein] => Butyryl-[acp]. Butyryl-[acp] + NAD+ <=> But-2-enoyl-[acyl-carrier protein] + NADH + H+ (R04429, EC 1.3.1.9). Catalysed by enoyl-[acyl-carrier protein] reductase I: ABE85_12225, ABE85_22515. Alternatively: Butyryl-[acp] + NADP+ <=> But-2-enoyl-[acyl-carrier protein] + NADPH + H+ (R04430, EC 1.3.1.10). Catalysed by enoyl-[acyl-carrier protein] reductase I: ABE85_12225, ABE85_22515.
Step 5: Butyryl-[acp] + Malonyl-[acyl-carrier protein] => 3-Oxohexanoyl-[acp]. Butyryl-[acp] + Malonyl-[acyl-carrier protein] <=> 3-Oxohexanoyl-[acp] + CO2 + Acyl-carrier protein (R04952, EC 2.3.1.179, 2.3.1.41). Catalysed by 3-oxoacyl-[acyl-carrier-protein] synthase I: ABE85_06625, ABE85_19095, ABE85_20940; 3-oxoacyl-[acyl-carrier-protein] synthase II: ABE85_17470, ABE85_20925.
Step 6: 3-Oxohexanoyl-[acp] => (3R)-3-Hydroxyhexanoyl-[acyl-carrier protein]. (3R)-3-Hydroxyhexanoyl-[acyl-carrier protein] + NADP+ <=> 3-Oxohexanoyl-[acp] + NADPH + H+ (R04953, EC 1.1.1.100). Catalysed by 3-oxoacyl-[acyl-carrier protein] reductase: ABE85_01765, ABE85_03050, ABE85_07700, ABE85_07935, fabG, ABE85_24210.
Step 7: (3R)-3-Hydroxyhexanoyl-[acyl-carrier protein] => trans-Hex-2-enoyl-[acp]. (3R)-3-Hydroxyhexanoyl-[acyl-carrier protein] <=> trans-Hex-2-enoyl-[acp] + H2O (R04954, EC 4.2.1.59). Catalysed by 3-hydroxyacyl-[acyl-carrier-protein] dehydratase: ABE85_13775.
Step 8: trans-Hex-2-enoyl-[acp] => Hexanoyl-[acp]. Hexanoyl-[acp] + NAD+ <=> trans-Hex-2-enoyl-[acp] + NADH + H+ (R04955, EC 1.3.1.9). Catalysed by enoyl-[acyl-carrier protein] reductase I: ABE85_12225, ABE85_22515. Alternatively: Hexanoyl-[acp] + NADP+ <=> trans-Hex-2-enoyl-[acp] + NADPH + H+ (R04956, EC 1.3.1.10). Catalysed by enoyl-[acyl-carrier protein] reductase I: ABE85_12225, ABE85_22515.
Step 9: Hexanoyl-[acp] + Malonyl-[acyl-carrier protein] => 3-Oxooctanoyl-[acp]. Hexanoyl-[acp] + Malonyl-[acyl-carrier protein] <=> 3-Oxooctanoyl-[acp] + CO2 + Acyl-carrier protein (R04957, EC 2.3.1.179, 2.3.1.41). Catalysed by 3-oxoacyl-[acyl-carrier-protein] synthase I: ABE85_06625, ABE85_19095, ABE85_20940; 3-oxoacyl-[acyl-carrier-protein] synthase II: ABE85_17470, ABE85_20925.
Step 10: 3-Oxooctanoyl-[acp] => (3R)-3-Hydroxyoctanoyl-[acyl-carrier protein]. (3R)-3-Hydroxyoctanoyl-[acyl-carrier protein] + NADP+ <=> 3-Oxooctanoyl-[acp] + NADPH + H+ (R04536, EC 1.1.1.100). Catalysed by 3-oxoacyl-[acyl-carrier protein] reductase: ABE85_01765, ABE85_03050, ABE85_07700, ABE85_07935, fabG, ABE85_24210.
Step 11: (3R)-3-Hydroxyoctanoyl-[acyl-carrier protein] => trans-Oct-2-enoyl-[acp]. (3R)-3-Hydroxyoctanoyl-[acyl-carrier protein] <=> trans-Oct-2-enoyl-[acp] + H2O (R04537, EC 4.2.1.59). Catalysed by 3-hydroxyacyl-[acyl-carrier-protein] dehydratase: ABE85_13775.
Step 12: trans-Oct-2-enoyl-[acp] => Octanoyl-[acp]. Octanoyl-[acp] + NAD+ <=> trans-Oct-2-enoyl-[acp] + NADH + H+ (R04958, EC 1.3.1.9). Catalysed by enoyl-[acyl-carrier protein] reductase I: ABE85_12225, ABE85_22515. Alternatively: Octanoyl-[acp] + NADP+ <=> trans-Oct-2-enoyl-[acp] + NADPH + H+ (R04959, EC 1.3.1.10). Catalysed by enoyl-[acyl-carrier protein] reductase I: ABE85_12225, ABE85_22515.
Step 13: Octanoyl-[acp] + Malonyl-[acyl-carrier protein] => 3-Oxodecanoyl-[acp]. Octanoyl-[acp] + Malonyl-[acyl-carrier protein] <=> 3-Oxodecanoyl-[acp] + CO2 + Acyl-carrier protein (R04960, EC 2.3.1.179, 2.3.1.41). Catalysed by 3-oxoacyl-[acyl-carrier-protein] synthase I: ABE85_06625, ABE85_19095, ABE85_20940; 3-oxoacyl-[acyl-carrier-protein] synthase II: ABE85_17470, ABE85_20925.
Step 14: 3-Oxodecanoyl-[acp] => (3R)-3-Hydroxydecanoyl-[acyl-carrier protein]. (3R)-3-Hydroxydecanoyl-[acyl-carrier protein] + NADP+ <=> 3-Oxodecanoyl-[acp] + NADPH (R04534, EC 1.1.1.100). Catalysed by 3-oxoacyl-[acyl-carrier protein] reductase: ABE85_01765, ABE85_03050, ABE85_07700, ABE85_07935, fabG, ABE85_24210.
Step 15: (3R)-3-Hydroxydecanoyl-[acyl-carrier protein] => trans-Dec-2-enoyl-[acp]. (3R)-3-Hydroxydecanoyl-[acyl-carrier protein] <=> trans-Dec-2-enoyl-[acp] + H2O (R04535, EC 4.2.1.59). Catalysed by 3-hydroxyacyl-[acyl-carrier-protein] dehydratase: ABE85_13775.
Step 16: trans-Dec-2-enoyl-[acp] => Decanoyl-[acp]. Decanoyl-[acp] + NAD+ <=> trans-Dec-2-enoyl-[acp] + NADH + H+ (R04961, EC 1.3.1.9). Catalysed by enoyl-[acyl-carrier protein] reductase I: ABE85_12225, ABE85_22515. Alternatively: Decanoyl-[acp] + NADP+ <=> trans-Dec-2-enoyl-[acp] + NADPH + H+ (R04962, EC 1.3.1.10). Catalysed by enoyl-[acyl-carrier protein] reductase I: ABE85_12225, ABE85_22515.
Step 17: Decanoyl-[acp] + Malonyl-[acyl-carrier protein] => 3-Oxododecanoyl-[acp]. Decanoyl-[acp] + Malonyl-[acyl-carrier protein] <=> 3-Oxododecanoyl-[acp] + CO2 + Acyl-carrier protein (R04963, EC 2.3.1.179, 2.3.1.41). Catalysed by 3-oxoacyl-[acyl-carrier-protein] synthase I: ABE85_06625, ABE85_19095, ABE85_20940; 3-oxoacyl-[acyl-carrier-protein] synthase II: ABE85_17470, ABE85_20925.
Step 18: 3-Oxododecanoyl-[acp] => (3R)-3-Hydroxydodecanoyl-[acyl-carrier protein]. (3R)-3-Hydroxydodecanoyl-[acyl-carrier protein] + NADP+ <=> 3-Oxododecanoyl-[acp] + NADPH + H+ (R04964, EC 1.1.1.100). Catalysed by 3-oxoacyl-[acyl-carrier protein] reductase: ABE85_01765, ABE85_03050, ABE85_07700, ABE85_07935, fabG, ABE85_24210.
Step 19: (3R)-3-Hydroxydodecanoyl-[acyl-carrier protein] => trans-Dodec-2-enoyl-[acp]. (3R)-3-Hydroxydodecanoyl-[acyl-carrier protein] <=> trans-Dodec-2-enoyl-[acp] + H2O (R04965, EC 4.2.1.59). Catalysed by 3-hydroxyacyl-[acyl-carrier-protein] dehydratase: ABE85_13775.
Step 20: trans-Dodec-2-enoyl-[acp] => Dodecanoyl-[acyl-carrier protein]. Dodecanoyl-[acyl-carrier protein] + NAD+ <=> trans-Dodec-2-enoyl-[acp] + NADH + H+ (R04724, EC 1.3.1.9). Catalysed by enoyl-[acyl-carrier protein] reductase I: ABE85_12225, ABE85_22515. Alternatively: Dodecanoyl-[acyl-carrier protein] + NADP+ <=> trans-Dodec-2-enoyl-[acp] + NADPH + H+ (R04725, EC 1.3.1.10). Catalysed by enoyl-[acyl-carrier protein] reductase I: ABE85_12225, ABE85_22515.
Step 21: Dodecanoyl-[acyl-carrier protein] + Malonyl-[acyl-carrier protein] => 3-Oxotetradecanoyl-[acp]. Dodecanoyl-[acyl-carrier protein] + Malonyl-[acyl-carrier protein] <=> 3-Oxotetradecanoyl-[acp] + CO2 + Acyl-carrier protein (R04726, EC 2.3.1.179, 2.3.1.41). Catalysed by 3-oxoacyl-[acyl-carrier-protein] synthase I: ABE85_06625, ABE85_19095, ABE85_20940; 3-oxoacyl-[acyl-carrier-protein] synthase II: ABE85_17470, ABE85_20925.
Step 22: 3-Oxotetradecanoyl-[acp] => (3R)-3-Hydroxytetradecanoyl-[acyl-carrier protein]. (3R)-3-Hydroxytetradecanoyl-[acyl-carrier protein] + NADP+ <=> 3-Oxotetradecanoyl-[acp] + NADPH + H+ (R04566, EC 1.1.1.100). Catalysed by 3-oxoacyl-[acyl-carrier protein] reductase: ABE85_01765, ABE85_03050, ABE85_07700, ABE85_07935, fabG, ABE85_24210.
Step 23: (3R)-3-Hydroxytetradecanoyl-[acyl-carrier protein] => trans-Tetradec-2-enoyl-[acp]. (3R)-3-Hydroxytetradecanoyl-[acyl-carrier protein] <=> trans-Tetradec-2-enoyl-[acp] + H2O (R04568, EC 4.2.1.59). Catalysed by 3-hydroxyacyl-[acyl-carrier-protein] dehydratase: ABE85_13775.
Step 24: trans-Tetradec-2-enoyl-[acp] => Tetradecanoyl-[acp]. Tetradecanoyl-[acp] + NAD+ <=> trans-Tetradec-2-enoyl-[acp] + NADH + H+ (R04966, EC 1.3.1.9). Catalysed by enoyl-[acyl-carrier protein] reductase I: ABE85_12225, ABE85_22515. Alternatively: Tetradecanoyl-[acp] + NADP+ <=> trans-Tetradec-2-enoyl-[acp] + NADPH + H+ (R04967, EC 1.3.1.10). Catalysed by enoyl-[acyl-carrier protein] reductase I: ABE85_12225, ABE85_22515.
Step 25: Tetradecanoyl-[acp] + Malonyl-[acyl-carrier protein] => 3-Oxohexadecanoyl-[acp]. Tetradecanoyl-[acp] + Malonyl-[acyl-carrier protein] <=> 3-Oxohexadecanoyl-[acp] + CO2 + Acyl-carrier protein (R04968, EC 2.3.1.179, 2.3.1.41). Catalysed by 3-oxoacyl-[acyl-carrier-protein] synthase I: ABE85_06625, ABE85_19095, ABE85_20940; 3-oxoacyl-[acyl-carrier-protein] synthase II: ABE85_17470, ABE85_20925.
Step 26: 3-Oxohexadecanoyl-[acp] => (3R)-3-Hydroxypalmitoyl-[acyl-carrier protein]. (3R)-3-Hydroxypalmitoyl-[acyl-carrier protein] + NADP+ <=> 3-Oxohexadecanoyl-[acp] + NADPH + H+ (R04543, EC 1.1.1.100). Catalysed by 3-oxoacyl-[acyl-carrier protein] reductase: ABE85_01765, ABE85_03050, ABE85_07700, ABE85_07935, fabG, ABE85_24210.
Step 27: (3R)-3-Hydroxypalmitoyl-[acyl-carrier protein] => trans-Hexadec-2-enoyl-[acp]. (3R)-3-Hydroxypalmitoyl-[acyl-carrier protein] <=> trans-Hexadec-2-enoyl-[acp] + H2O (R04544, EC 4.2.1.59). Catalysed by 3-hydroxyacyl-[acyl-carrier-protein] dehydratase: ABE85_13775.
Step 28: trans-Hexadec-2-enoyl-[acp] => Hexadecanoyl-[acp]. Hexadecanoyl-[acp] + NAD+ <=> trans-Hexadec-2-enoyl-[acp] + NADH + H+ (R04969, EC 1.3.1.9). Catalysed by enoyl-[acyl-carrier protein] reductase I: ABE85_12225, ABE85_22515. Alternatively: Hexadecanoyl-[acp] + NADP+ <=> trans-Hexadec-2-enoyl-[acp] + NADPH + H+ (R04970, EC 1.3.1.10). Catalysed by enoyl-[acyl-carrier protein] reductase I: ABE85_12225, ABE85_22515.

## beta-Oxidation (module M00087, complete in this genome)
Step 1: Palmitoyl-CoA => trans-Hexadec-2-enoyl-CoA. Palmitoyl-CoA + FAD <=> trans-Hexadec-2-enoyl-CoA + FADH2 (R01279, EC 1.3.8.7, 1.3.99.-). Catalysed by acyl-CoA dehydrogenase: ABE85_23290; acyl-CoA dehydrogenase: ABE85_11645.
Step 2: trans-Hexadec-2-enoyl-CoA <=> (S)-3-Hydroxyhexadecanoyl-CoA. (S)-3-Hydroxyhexadecanoyl-CoA <=> trans-Hexadec-2-enoyl-CoA + H2O (R04738, EC 4.2.1.17). Catalysed by enoyl-CoA hydratase: ABE85_17750.
Step 3: (S)-3-Hydroxyhexadecanoyl-CoA <=> 3-Oxopalmitoyl-CoA. (S)-3-Hydroxyhexadecanoyl-CoA + NAD+ <=> 3-Oxopalmitoyl-CoA + NADH + H+ (R04737, EC 1.1.1.35). Catalysed by 3-hydroxyacyl-CoA dehydrogenase: ABE85_14645, ABE85_16800.
Step 4: 3-Oxopalmitoyl-CoA <=> Tetradecanoyl-CoA + Acetyl-CoA. Tetradecanoyl-CoA + Acetyl-CoA <=> CoA + 3-Oxopalmitoyl-CoA (R03991, EC 2.3.1.16). Catalysed by acetyl-CoA acyltransferase: ABE85_14640, ABE85_16795.
Step 5: Tetradecanoyl-CoA => trans-Tetradec-2-enoyl-CoA. Tetradecanoyl-CoA + FAD <=> trans-Tetradec-2-enoyl-CoA + FADH2 (R03990, EC 1.3.8.7, 1.3.99.-). Catalysed by acyl-CoA dehydrogenase: ABE85_23290; acyl-CoA dehydrogenase: ABE85_11645.
Step 6: trans-Tetradec-2-enoyl-CoA <=> (S)-3-Hydroxytetradecanoyl-CoA. (S)-3-Hydroxytetradecanoyl-CoA <=> trans-Tetradec-2-enoyl-CoA + H2O (R04740, EC 4.2.1.17). Catalysed by enoyl-CoA hydratase: ABE85_17750.
Step 7: (S)-3-Hydroxytetradecanoyl-CoA <=> 3-Oxotetradecanoyl-CoA. (S)-3-Hydroxytetradecanoyl-CoA + NAD+ <=> 3-Oxotetradecanoyl-CoA + NADH (R04739, EC 1.1.1.35). Catalysed by 3-hydroxyacyl-CoA dehydrogenase: ABE85_14645, ABE85_16800.
Step 8: 3-Oxotetradecanoyl-CoA <=> Lauroyl-CoA + Acetyl-CoA. Lauroyl-CoA + Acetyl-CoA <=> CoA + 3-Oxotetradecanoyl-CoA (R03858, EC 2.3.1.16). Catalysed by acetyl-CoA acyltransferase: ABE85_14640, ABE85_16795.
Step 9: Lauroyl-CoA => 2-trans-Dodecenoyl-CoA. Lauroyl-CoA + FAD <=> 2-trans-Dodecenoyl-CoA + FADH2 (R03857, EC 1.3.8.7, 1.3.99.-). Catalysed by acyl-CoA dehydrogenase: ABE85_23290; acyl-CoA dehydrogenase: ABE85_11645.
Step 10: 2-trans-Dodecenoyl-CoA <=> (S)-3-Hydroxydodecanoyl-CoA. (S)-3-Hydroxydodecanoyl-CoA <=> 2-trans-Dodecenoyl-CoA + H2O (R04170, EC 4.2.1.17). Catalysed by enoyl-CoA hydratase: ABE85_17750.
Step 11: (S)-3-Hydroxydodecanoyl-CoA <=> 3-Oxododecanoyl-CoA. (S)-3-Hydroxydodecanoyl-CoA + NAD+ <=> 3-Oxododecanoyl-CoA + NADH + H+ (R04741, EC 1.1.1.35). Catalysed by 3-hydroxyacyl-CoA dehydrogenase: ABE85_14645, ABE85_16800.
Step 12: 3-Oxododecanoyl-CoA <=> Decanoyl-CoA + Acetyl-CoA. Decanoyl-CoA + Acetyl-CoA <=> CoA + 3-Oxododecanoyl-CoA (R04742, EC 2.3.1.16). Catalysed by acetyl-CoA acyltransferase: ABE85_14640, ABE85_16795.
Step 13: Decanoyl-CoA => trans-Dec-2-enoyl-CoA. Decanoyl-CoA + FAD <=> trans-Dec-2-enoyl-CoA + FADH2 (R04754, EC 1.3.8.7, 1.3.99.-). Catalysed by acyl-CoA dehydrogenase: ABE85_23290; acyl-CoA dehydrogenase: ABE85_11645.
Step 14: trans-Dec-2-enoyl-CoA <=> (S)-Hydroxydecanoyl-CoA. (S)-Hydroxydecanoyl-CoA <=> trans-Dec-2-enoyl-CoA + H2O (R04744, EC 4.2.1.17). Catalysed by enoyl-CoA hydratase: ABE85_17750.
Step 15: (S)-Hydroxydecanoyl-CoA <=> 3-Oxodecanoyl-CoA. (S)-Hydroxydecanoyl-CoA + NAD+ <=> 3-Oxodecanoyl-CoA + NADH + H+ (R04743, EC 1.1.1.35). Catalysed by 3-hydroxyacyl-CoA dehydrogenase: ABE85_14645, ABE85_16800.
Step 16: 3-Oxodecanoyl-CoA <=> Octanoyl-CoA + Acetyl-CoA. Octanoyl-CoA + Acetyl-CoA <=> CoA + 3-Oxodecanoyl-CoA (R03778, EC 2.3.1.16). Catalysed by acetyl-CoA acyltransferase: ABE85_14640, ABE85_16795.
Step 17: Octanoyl-CoA => trans-Oct-2-enoyl-CoA. Octanoyl-CoA + FAD <=> trans-Oct-2-enoyl-CoA + FADH2 (R03777, EC 1.3.8.7, 1.3.99.-). Catalysed by acyl-CoA dehydrogenase: ABE85_23290; acyl-CoA dehydrogenase: ABE85_11645.
Step 18: trans-Oct-2-enoyl-CoA <=> (S)-3-Hydroxyoctanoyl-CoA. (S)-3-Hydroxyoctanoyl-CoA <=> trans-Oct-2-enoyl-CoA + H2O (R04746, EC 4.2.1.17). Catalysed by enoyl-CoA hydratase: ABE85_17750.
Step 19: (S)-3-Hydroxyoctanoyl-CoA <=> 3-Oxooctanoyl-CoA. (S)-3-Hydroxyoctanoyl-CoA + NAD+ <=> 3-Oxooctanoyl-CoA + NADH + H+ (R04745, EC 1.1.1.35). Catalysed by 3-hydroxyacyl-CoA dehydrogenase: ABE85_14645, ABE85_16800.
Step 20: 3-Oxooctanoyl-CoA <=> Hexanoyl-CoA + Acetyl-CoA. Hexanoyl-CoA + Acetyl-CoA <=> CoA + 3-Oxooctanoyl-CoA (R04747, EC 2.3.1.16). Catalysed by acetyl-CoA acyltransferase: ABE85_14640, ABE85_16795.
Step 21: Hexanoyl-CoA => trans-Hex-2-enoyl-CoA. Hexanoyl-CoA + FAD <=> trans-Hex-2-enoyl-CoA + FADH2 (R04751, EC 1.3.8.1, 1.3.8.7, 1.3.99.-). Catalysed by butyryl-CoA dehydrogenase: ABE85_18470; acyl-CoA dehydrogenase: ABE85_23290; acyl-CoA dehydrogenase: ABE85_11645.
Step 22: trans-Hex-2-enoyl-CoA <=> (S)-Hydroxyhexanoyl-CoA. (S)-Hydroxyhexanoyl-CoA <=> trans-Hex-2-enoyl-CoA + H2O (R04749, EC 4.2.1.17). Catalysed by enoyl-CoA hydratase: ABE85_17750.
Step 23: (S)-Hydroxyhexanoyl-CoA <=> 3-Oxohexanoyl-CoA. (S)-Hydroxyhexanoyl-CoA + NAD+ <=> 3-Oxohexanoyl-CoA + NADH + H+ (R04748, EC 1.1.1.35). Catalysed by 3-hydroxyacyl-CoA dehydrogenase: ABE85_14645, ABE85_16800.
Step 24: 3-Oxohexanoyl-CoA <=> Butanoyl-CoA + Acetyl-CoA. Acetyl-CoA + Butanoyl-CoA <=> CoA + 3-Oxohexanoyl-CoA (R01177, EC 2.3.1.16, 2.3.1.9). Catalysed by acetyl-CoA C-acetyltransferase: ABE85_00175, ABE85_14640, ABE85_18485; acetyl-CoA acyltransferase: ABE85_14640, ABE85_16795.
Step 25: Butanoyl-CoA <=> Crotonoyl-CoA. Butanoyl-CoA + FAD <=> FADH2 + Crotonoyl-CoA (R01175, EC 1.3.8.1, 1.3.8.7, 1.3.99.-). Catalysed by butyryl-CoA dehydrogenase: ABE85_18470; acyl-CoA dehydrogenase: ABE85_23290; acyl-CoA dehydrogenase: ABE85_11645.
Step 26: Crotonoyl-CoA <=> (S)-3-Hydroxybutanoyl-CoA. (S)-3-Hydroxybutanoyl-CoA <=> Crotonoyl-CoA + H2O (R03026, EC 4.2.1.17). Catalysed by enoyl-CoA hydratase: ABE85_17750.
Step 27: (S)-3-Hydroxybutanoyl-CoA <=> Acetoacetyl-CoA. (S)-3-Hydroxybutanoyl-CoA + NAD+ <=> Acetoacetyl-CoA + NADH + H+ (R01975, EC 1.1.1.35). Catalysed by 3-hydroxyacyl-CoA dehydrogenase: ABE85_14645, ABE85_16800.
Step 28: Acetoacetyl-CoA <=> Acetyl-CoA. 2 Acetyl-CoA <=> CoA + Acetoacetyl-CoA (R00238, EC 2.3.1.16, 2.3.1.9). Catalysed by acetyl-CoA C-acetyltransferase: ABE85_00175, ABE85_14640, ABE85_18485; acetyl-CoA acyltransferase: ABE85_14640, ABE85_16795.

## Fatty acid biosynthesis, initiation (module M00082, partly present)
Step 1: Acetyl-CoA => Malonyl-CoA. ATP + Acetyl-CoA + HCO3- <=> ADP + Orthophosphate + Malonyl-CoA (R00742, EC 6.4.1.2). Catalysed by acetyl-CoA carboxylase carboxyl transferase subunit alpha: ABE85_01405; acetyl-CoA carboxylase carboxyl transferase subunit beta: ABE85_05605.
Step 2: Malonyl-CoA => Malonyl-[acyl-carrier protein]. Malonyl-CoA + Acyl-carrier protein <=> CoA + Malonyl-[acyl-carrier protein] (R01626, EC 2.3.1.39). Catalysed by [acyl-carrier-protein] S-malonyltransferase: ABE85_17485.
Step 3: From the substrate of step 1: Acetyl-CoA => Acetyl-[acyl-carrier protein]. Reaction R01624. No gene is listed for this step.
Step 4: Acetyl-[acyl-carrier protein] + Malonyl-[acyl-carrier protein] => Acetoacetyl-[acp]. Reaction R04355 (ABE85_06625, ABE85_19095, ABE85_20940, ABE85_17470, ABE85_20925), as in step 1 of module M00083.
  Alternative to steps 3-4: Acetyl-CoA + Malonyl-[acyl-carrier protein] => Acetoacetyl-[acp]. Acetyl-CoA + Malonyl-[acyl-carrier protein] <=> Acetoacetyl-[acp] + CoA + CO2 (R10707, EC 2.3.1.180). Catalysed by 3-oxoacyl-[acyl-carrier-protein] synthase III: ABE85_17490.

## Further reactions
  Hexadecanoic acid => Palmitoyl-CoA. ATP + Hexadecanoic acid + CoA <=> AMP + Palmitoyl-CoA + Diphosphate (R01280, EC 6.2.1.3). Catalysed by long-chain-fatty-acid---CoA ligase: ABE85_16305, ABE85_23475, ABE85_24065.
  Hexadecanoyl-[acp] => 3-Oxostearoyl-[acp]. Hexadecanoyl-[acp] + Malonyl-[acyl-carrier protein] <=> 3-Oxostearoyl-[acp] + Acyl-carrier protein + CO2 (R07762, EC 2.3.1.179, 2.3.1.41). Catalysed by 3-oxoacyl-[acyl-carrier-protein] synthase I: ABE85_06625, ABE85_19095, ABE85_20940; 3-oxoacyl-[acyl-carrier-protein] synthase II: ABE85_17470, ABE85_20925.
  3-Oxostearoyl-[acp] => (3R)-3-Hydroxyoctadecanoyl-[acyl-carrier protein]. 3-Oxostearoyl-[acp] + NADPH + H+ <=> (3R)-3-Hydroxyoctadecanoyl-[acyl-carrier protein] + NADP+ (R07763, EC 1.1.1.100). Catalysed by 3-oxoacyl-[acyl-carrier protein] reductase: ABE85_01765, ABE85_03050, ABE85_07700, ABE85_07935, fabG, ABE85_24210.
  (3R)-3-Hydroxyoctadecanoyl-[acyl-carrier protein] => (2E)-Octadecenoyl-[acp]. (3R)-3-Hydroxyoctadecanoyl-[acyl-carrier protein] <=> (2E)-Octadecenoyl-[acp] + H2O (R07764, EC 2.3.1.-, 4.2.1.-). Catalysed by 3-hydroxyacyl-[acyl-carrier-protein] dehydratase: ABE85_13775.
  (2E)-Octadecenoyl-[acp] => Octadecanoyl-[acyl-carrier protein]. (2E)-Octadecenoyl-[acp] + NADH + H+ <=> Octadecanoyl-[acyl-carrier protein] + NAD+ (R07765, EC 1.3.1.9). Catalysed by enoyl-[acyl-carrier protein] reductase I: ABE85_12225, ABE85_22515.
  Links Stearoyl-CoA and Oleoyl-CoA. Stearoyl-CoA + 2 Ferrocytochrome b5 + Oxygen + 2 H+ <=> Oleoyl-CoA + 2 Ferricytochrome b5 + 2 H2O (R02222, EC 1.14.19.1). Catalysed by stearoyl-CoA desaturase (Delta-9 desaturase): ABE85_10320.

## Modules complete in this genome
  beta-Oxidation, acyl-CoA synthesis (M00086)
  Fatty acid biosynthesis, elongation (M00083)
  beta-Oxidation (M00087)
